AGORA2 Clostridium sp ATCC BAA 442: Valine, leucine, and isoleucine metabolism
Organism: Clostridium sp ATCC BAA 442
25 reactions and 27 genes.

1. (R)-2,3-Dihydroxy-3-methylpentanoate:NADP+ oxidoreductase (23DHMPO), EC 1.1.1.86
   (R)-2,3-Dihydroxy-3-methylpentanoate + NADP+ <-> (R)-3-Hydroxy-3-methyl-2-oxopentanoate + H+ + NADPH  (cytosol)
   Genes: HMPREF0239_RS06940

2. (S)-2-Aceto-2-hydroxybutanoate isomerase (2AHBUTI), EC 1.1.1.86, 5.4.99.3
   (S)-2-Aceto-2-hydroxybutanoate <-> (R)-3-Hydroxy-3-methyl-2-oxopentanoate  (cytosol)
   Genes: HMPREF0239_RS06940

3. acyl-CoA dehydrogenase (Isobutiryl-CoA) (ACOADH2), EC 1.3.8.1
   2 isobutyryl-CoA(4-) + O2 -> 2 2-Methylprop-2-enoyl-CoA + 2 H2O  (cytosol)
   Genes: HMPREF0239_RS22960 or HMPREF0239_RS20225 or HMPREF0239_RS19855

4. dihydroxy-acid dehydratase (2,3-dihydroxy-3-methylbutanoate) (DHAD1), EC 4.2.1.9
   (R)-2,3-Dihydroxy-3-methylbutanoate -> 3-methyl-2-oxobutanoate + H2O  (cytosol)
   Genes: HMPREF0239_RS17415 or HMPREF0239_RS18045

5. 3-methyl-2-oxobutanoate synthase (3MOBS), EC 2.3.3.13, 4.1.3.12
   3-Carboxy-3-hydroxy-4-methylpentanoate + CoA + H+ <-> 3-methyl-2-oxobutanoate + Acetyl-CoA + H2O  (cytosol)
   Genes: HMPREF0239_RS18945

6. Valine Transaminase (VALTA), EC 2.6.1.42, 2.6.1.6
   2-Oxoglutarate + L-valine <-> 3-methyl-2-oxobutanoate + L-glutamate  (cytosol)
   Genes: HMPREF0239_RS02695

7. Isoleucine Transaminase (ILETA), EC 2.6.1.42
   2-Oxoglutarate + L-isoleucine <-> 3-methyl-2-oxopentanoate + L-glutamate  (cytosol)
   Genes: HMPREF0239_RS02695

8. 2-oxoisovalerate dehydrogenase (acylating; 3-methyl-2-oxopentanoate) (OIVD3), EC 1.2.1.25
   3-methyl-2-oxopentanoate + CoA + NAD+ -> 2-methylbutanoyl-CoA(4-) + CO2 + NADH  (cytosol)

9. (S)-2-methylbutanoyl-CoA:oxygen 2,3-oxidoreductase (ACOAD20), EC 1.3.8.1
   2 2-methylbutanoyl-CoA(4-) + O2 -> 2 2-methylcrotonoyl-CoA(4-) + 2 H2O  (cytosol)
   Genes: HMPREF0239_RS20225 or HMPREF0239_RS22960 or HMPREF0239_RS19855

10. Leucine Transaminase (LEUTA), EC 2.6.1.42, 2.6.1.6, 2.6.1.67
   2-Oxoglutarate + L-leucine <-> 4-methyl-2-oxopentanoate + L-glutamate  (cytosol)
   Genes: HMPREF0239_RS02695

11. 2-oxoisovalerate dehydrogenase (acylating; 4-methyl-2-oxopentaoate) (OIVD1r), EC 1.2.1.25
   4-methyl-2-oxopentanoate + CoA + NAD+ <-> CO2 + Isovaleryl-CoA + NADH  (cytosol)

12. Dihydroxy-acid dehydratase (2,3-dihydroxy-3-methylpentanoate) (DHAD2), EC 4.2.1.9
   (R)-2,3-Dihydroxy-3-methylpentanoate -> 3-methyl-2-oxopentanoate + H2O  (cytosol)
   Genes: HMPREF0239_RS17415 or HMPREF0239_RS18045

13. 3 hydroxyisobutyrate dehydrogenase (HIBD), EC 1.1.1.31
   3-hydroxy-2-methylpropanoate + NAD+ -> 2-methyl-3-oxopropanoate + H+ + NADH  (cytosol)
   Genes: HMPREF0239_RS19850 or HMPREF0239_RS02565

14. 3-isopropylmalate dehydrogenase (EC 1.1.1.85) (IPMDr)
   3-Carboxy-2-hydroxy-4-methylpentanoate + NAD+ <-> 3-Carboxy-4-methyl-2-oxopentanoate + H+ + NADH  (cytosol)
   Genes: HMPREF0239_RS15635 or HMPREF0239_RS13010

15. 3-isopropylmalate dehydratase (IPPMIa), EC 4.2.1.33
   3-Carboxy-2-hydroxy-4-methylpentanoate <-> 2-Isopropylmaleate + H2O  (cytosol)
   Genes: HMPREF0239_RS15630 or HMPREF0239_RS15625 or (HMPREF0239_RS15625 and HMPREF0239_RS15630)

16. 2-isopropylmalate hydratase (IPPMIb), EC 4.2.1.33
   2-Isopropylmaleate + H2O <-> 3-Carboxy-3-hydroxy-4-methylpentanoate  (cytosol)
   Genes: HMPREF0239_RS15630 or HMPREF0239_RS15625 or (HMPREF0239_RS15630 and HMPREF0239_RS15625)

17. ketol-acid reductoisomerase (2,3-dihydroxy-3-methylbutanoate) (KARA1), EC 1.1.1.86
   (R)-2,3-Dihydroxy-3-methylbutanoate + NADP+ <-> (S)-2-Acetolactate + H+ + NADPH  (cytosol)
   Genes: HMPREF0239_RS06940

18. 2-Acetolactate pyruvate-lyase (carboxylating) (ACLS_b), EC 2.2.1.6
   (S)-2-Acetolactate + Thiamine diphosphate <-> Hydroxy ethyl Thiamin diphosphate + Pyruvate  (cytosol)
   Genes: HMPREF0239_RS06930 and (HMPREF0239_RS11735 or HMPREF0239_RS11730 or HMPREF0239_RS06925)

19. (S)-2-Aceto-2-hydroxybutanoate pyruvate-lyase (carboxylating) (ACHBPL), EC 2.2.1.6
   2-Oxobutanoate + Hydroxy ethyl Thiamin diphosphate <-> (S)-2-Aceto-2-hydroxybutanoate + Thiamine diphosphate  (cytosol)
   Genes: (HMPREF0239_RS11735 or HMPREF0239_RS06925 or HMPREF0239_RS11730) and HMPREF0239_RS06930

20. pyruvatethiamin diphosphate acetaldehydetransferase (ACLS_a), EC 2.2.1.6
   H+ + Pyruvate + Thiamine diphosphate -> CO2 + Hydroxy ethyl Thiamin diphosphate  (cytosol)
   Genes: HMPREF0239_RS06930 and (HMPREF0239_RS11735 or HMPREF0239_RS11730 or HMPREF0239_RS06925)

21. (S)-2-Acetolactate isomerase (ALACI), EC 5.4.99.3, 1.1.1.86
   (S)-2-Acetolactate <-> 2-Oxo-3-hydroxyisovalerate  (cytosol)
   Genes: HMPREF0239_RS06940

22. ketol-acid reductoisomerase (2,3-dihydroxy-3-methylbutanoate) (KARA3), EC 1.1.1.86
   (R)-2,3-Dihydroxy-3-methylbutanoate + NADP+ <-> 2-Oxo-3-hydroxyisovalerate + H+ + NADPH  (cytosol)
   Genes: HMPREF0239_RS06940

23. 2-Methylacetyl-CoA thiolase (MACCOAT), EC 2.3.1.16
   2-methylacetoacetyl-CoA(4-) + CoA -> Acetyl-CoA + Propanoyl-CoA  (cytosol)
   Genes: HMPREF0239_RS02585 or HMPREF0239_RS10600 or HMPREF0239_RS02165 or HMPREF0239_RS10760 or HMPREF0239_RS12295

24. Methylmalonyl Coenzyme A Decarboxylase (MMCD), EC 4.1.1.9
   H+ + (S)-methylmalonyl-CoA(5-) -> CO2 + Propanoyl-CoA  (cytosol)
   Genes: HMPREF0239_RS12260

25. 3-oxoacid CoA-transferase (Succinyl-CoA: acetoacetate) (OCOAT1), EC 2.8.3.5
   Acetoacetate + Succinyl-CoA -> Acetoacetyl-CoA + Succinate  (cytosol)
   Genes: HMPREF0239_RS02580 or (HMPREF0239_RS02160 and HMPREF0239_RS02155)

Genes: HMPREF0239_RS06940, HMPREF0239_RS18945, HMPREF0239_RS11735, HMPREF0239_RS06925, HMPREF0239_RS11730, HMPREF0239_RS06930, HMPREF0239_RS20225, HMPREF0239_RS22960, HMPREF0239_RS19855, HMPREF0239_RS17415, HMPREF0239_RS18045, HMPREF0239_RS19850, HMPREF0239_RS02565, HMPREF0239_RS02695, HMPREF0239_RS15635, HMPREF0239_RS13010, HMPREF0239_RS15630, HMPREF0239_RS15625, HMPREF0239_RS02585, HMPREF0239_RS10600, HMPREF0239_RS02165, HMPREF0239_RS10760, HMPREF0239_RS12295, HMPREF0239_RS12260, HMPREF0239_RS02580, HMPREF0239_RS02160, HMPREF0239_RS02155